Pyruvate metabolism in Escherichia coli
Subsystem of Escherichia_coli_MODEL (pavan-kumar-s/community_modelling), a genome-scale metabolic model of Escherichia coli. It holds 14 reactions and 23 genes.
The model file names no subsystems; reactions are grouped by the subsystem or pathway that their identifiers have in BiGG, VMH, KEGG or MetaCyc, so a group may be only a fragment of its pathway.

reaction | equation | compartment | EC | gene rule | PMID
rxn01241_c0: Dihydrolipoamide:NAD+ oxidoreductase | NAD + Dihydrolipoamide <-> NADH + H+ + Lipoamide | cytosol | 1.8.1.4 | Escherichia_coli.CDS.2730 or Escherichia_coli.CDS.3260 or Escherichia_coli.CDS.3260 or Escherichia_coli.CDS.3437 | -
rxn01274_c0: (R)-S-Lactoylglutathione hydrolase | H2O + (R)-S-Lactoylglutathione -> GSH + H+ + D-Lactate | cytosol | 3.1.2.6 | Escherichia_coli.CDS.3351 | -
rxn01834_c0: (R)-S-Lactoylglutathione methylglyoxal-lyase (isomerizing) | (R)-S-Lactoylglutathione <-> GSH + 2-Oxopropanal | cytosol | 4.4.1.5 | Escherichia_coli.CDS.214 | -
rxn00500_c0: (R)-Lactate:NAD+ oxidoreductase | NAD + D-Lactate <-> NADH + Pyruvate + H+ | cytosol | 1.1.1.28 | Escherichia_coli.CDS.4416 and Escherichia_coli.CDS.739 | -
rxn00147_c0: ATP:pyruvate,water phosphotransferase | H2O + ATP + Pyruvate -> Phosphate + AMP + Phosphoenolpyruvate + 3 H+ | cytosol | 2.7.9.2 | Escherichia_coli.CDS.265 | -
rxn00251_c0: phosphate:oxaloacetate carboxy-lyase (adding phosphate;phosphoenolpyruvate-forming) | Phosphate + Oxaloacetate + H+ <-> H2O + CO2 + Phosphoenolpyruvate | cytosol | 4.1.1.31 | Escherichia_coli.CDS.2625 | -
rxn00157_c0: Acetyl-CoA:formate C-acetyltransferase | CoA + Pyruvate -> Acetyl-CoA + Formate | cytosol | 2.3.1.54 | Escherichia_coli.CDS.3858 and Escherichia_coli.CDS.2620 and Escherichia_coli.CDS.4495 and Escherichia_coli.CDS.1730 | -
rxn00330_c0: acetyl-CoA:glyoxylate C-acetyltransferase (thioester-hydrolysing, carboxymethyl-forming) | H2O + Acetyl-CoA + Glyoxalate -> CoA + H+ + L-Malate | cytosol | 2.3.3.9, 4.1.3.2 | Escherichia_coli.CDS.1575 or Escherichia_coli.CDS.2677 | -
rxn00935_c0: (S)-Malate:(acceptor) oxidoreductase | FAD + H+ + L-Malate <-> Oxaloacetate + FADH2 | cytosol | 1.1.5.4 | Escherichia_coli.CDS.840 | -
rxn00159_c0: (S)-malate:NAD+ oxidoreductase (decarboxylating) | NAD + L-Malate -> NADH + CO2 + Pyruvate | cytosol | 1.1.1.38, 1.1.1.39 | Escherichia_coli.CDS.77 | -
rxn00145_c0: (S)-Lactate:ferricytochrome-c 2-oxidoreductase | 2 Cytochrome c3+ + L-Lactate <-> Pyruvate + 2 H+ + 2 Cytochrome c2+ | cytosol | 1.1.2.3 | Escherichia_coli.CDS.2241 | -
rxn00161_c0: (S)-Malate:NADP+ oxidoreductase(oxaloacetate-decarboxylating) | NADP + L-Malate -> NADPH + CO2 + Pyruvate | cytosol | 1.1.1.40 | Escherichia_coli.CDS.1062 | -
rxn01053_c0: (S)-lactaldehyde:NAD+ oxidoreductase | H2O + NAD + L-Lactaldehyde <-> NADH + 2 H+ + L-Lactate | cytosol | 1.2.1.21, 1.2.1.-, 1.2.1.22 | Escherichia_coli.CDS.10 or Escherichia_coli.CDS.2223 | -
rxn00227_c0: Acetyl phosphate phosphohydrolase | H2O + Acetylphosphate -> Phosphate + Acetate + H+ | cytosol | 3.6.1.7 | Escherichia_coli.CDS.3918 and Escherichia_coli.CDS.1267 | -